KBase model GCF_000626675.1: Pentose and glucuronate interconversions
Organism: Corynebacterium glyciniphilum AJ 3170
3 reactions and 5 genes.
The model file names no subsystems; reactions are grouped by the subsystem or pathway that their identifiers have in BiGG, VMH, KEGG or MetaCyc, so a group may be only a fragment of its pathway.

1. ATP:D-xylulose 5-phosphotransferase (rxn01199_c0), EC 2.7.1.17
   ATP + D-Lyxulose <-> ADP + H+ + D-Xylulose5-phosphate  (cytosol)
   Genes: CGLY_RS07540
   KEGG R01639

2. UTP:alpha-D-glucose-1-phosphate uridylyltransferase (rxn00213_c0), EC 2.7.7.9
   UTP + Glucose-1-phosphate <-> PPi + UDP-glucose  (cytosol)
   Genes: CGLY_RS04930
   KEGG R00289

3. L-Arabitol:NADP+ 1-oxidoreductase (rxn01291_c0), EC 1.1.1.21
   NADP + L-Lyxitol <-> NADPH + H+ + L-Arabinose  (cytosol)
   Genes: CGLY_RS00835 and CGLY_RS12855 and CGLY_RS02690
   KEGG R01759

Genes: CGLY_RS07540, CGLY_RS04930, CGLY_RS00835, CGLY_RS12855, CGLY_RS02690